Lysine metabolism in Acinetobacter baumannii ABNIH16
Subsystem of AGORA2 Acinetobacter baumannii ABNIH16, a genome-scale metabolic model of Acinetobacter baumannii ABNIH16, version 2.01. It holds 10 reactions and 15 genes.

1. 4-hydroxy-tetrahydrodipicolinate synthase
   L-Aspartate 4-semialdehyde + Pyruvate <=> 4-hydroxy-tetrahydrodipicolinate + H2O + H+  (cytosol)
   Genes: 1094480.3.2271.peg or 1094480.3.3772.peg or 1094480.3.622.peg

2. 4-hydroxy-tetrahydrodipicolinate reductase
   4-hydroxy-tetrahydrodipicolinate + H+ + NADH <=> H2O + NAD+ + 2,3,4,5-Tetrahydrodipicolinate  (cytosol)
   Genes: 1094480.3.2248.peg

3. tetrahydrodipicolinate succinylase, EC 2.3.1.117
   H2O + Succinyl-CoA + 2,3,4,5-Tetrahydrodipicolinate => CoA + N-Succinyl-2-L-amino-6-oxoheptanedioate  (cytosol)
   Genes: 1094480.3.2682.peg
   MetaNetX MNXR5036

4. succinyldiaminopimelate transaminase, EC 2.6.1.17
   2-Oxoglutarate + N-Succinyl-LL-2,6-diaminoheptanedioate <=> L-glutamate + N-Succinyl-2-L-amino-6-oxoheptanedioate  (cytosol)
   Genes: 1094480.3.2285_10.peg
   MetaNetX MNXR32377

5. Acetyl-L,L-diaminopimelate aminotransferase, EC 2.6.1.-
   2-Oxoglutarate + N6-Acetyl-LL-2,6-diaminoheptanedioate <=> N Acetyl L 2 amino 6 oxopimelate + L-glutamate  (cytosol)
   Genes: 1094480.3.1992.peg or 1094480.3.2665.peg
   MetaNetX MNXR36038

6. N-acetyl-L,L-diaminopimelate deacetylase, EC 3.5.1.47
   H2O + N6-Acetyl-LL-2,6-diaminoheptanedioate <=> LL-2,6-Diaminoheptanedioate + Acetate  (cytosol)
   Genes: 1094480.3.3523_17.peg
   MetaNetX MNXR6536

7. diaminopimelate epimerase, EC 5.1.1.7
   LL-2,6-Diaminoheptanedioate <=> meso-2,6-Diaminoheptanedioate  (cytosol)
   Genes: ABNIH16_RS38655
   MetaNetX MNXR1432

8. diaminopimelate decarboxylase, EC 4.1.1.20
   meso-2,6-Diaminoheptanedioate + H+ => CO2 + L-lysine  (cytosol)
   Genes: 1094480.3.1028_21.peg or 1094480.3.1769_22.peg or 1094480.3.3581_22.peg
   MetaNetX MNXR1430

9. Lysine 2,3-aminomutase (EC 5.4.3.2)
   L-lysine <=> (3S)-3,6-Diaminohexanoate  (cytosol)
   Genes: ABNIH16_RS23470
   MetaNetX MNXR3345

10. succinyl-diaminopimelate desuccinylase, EC 3.5.1.18
   H2O + N-Succinyl-LL-2,6-diaminoheptanedioate => LL-2,6-Diaminoheptanedioate + Succinate  (cytosol)
   Genes: 1094480.3.3456.peg
   MetaNetX MNXR4792